A KEGG organism pathway
Organism: Bacillus sp. R45 (Prokaryotes > Bacteria > Bacilli > Bacillus)
Derived from the reference map by orthology, which does not show that the pathway is active here.
Only part of this genome's gene assignments is listed here.

Reactions:
Succinate <=> Fumarate. Quinone + Succinate <=> Hydroquinone + Fumarate (R02164, EC 1.3.5.1). Catalysed by succinate dehydrogenase iron-sulfur subunit: sdhB (L3V45_13320).
Pyruvate => (S)-2-Acetolactate. (S)-2-Acetolactate + CO2 <=> 2 Pyruvate (R00226, EC 2.2.1.6). Catalysed by acetolactate synthase I/III small subunit: ilvN (L3V45_13250).
Butanoic acid <=> Butanoylphosphate. ATP + Butanoic acid <=> ADP + Butanoylphosphate (R01688, EC 2.7.2.7). Catalysed by butyrate kinase: buk (L3V45_11735).

The pathway described above: Butanoate metabolism - Bacillus sp. R45
KEGG pathway bacx00650
Class: Metabolism > Carbohydrate metabolism
